Path2Models BMID000000140765: Nitrotoluene degradation
Organism: Agrobacterium tumefaciens (strain C58 / ATCC 33970)
3 reactions and 2 genes.
The model assigns no subsystems; reactions are grouped by the KEGG pathway of their KEGG reaction, so a group may be only a fragment of its pathway. Arrows are two-way because the pipeline did not curate directions.

1. R08042 (MNXR17785_i), EC 1.-.-.-
   H2O + 2-hydroxylamino-4,6-dinitrotoluene + 2 NAD(+) ⇌ 2 H(+) + 2 NADH(2-) + 2,4,6-trinitrotoluene  (intracellular)
   Genes: ATU_RS10695 or ATU_RS26010
   KEGG R08042

2. R08017 (MNXR17762_i), EC 1.-.-.-
   2 H(+) + 2 NADH(2-) + 2,4,6-trinitrotoluene ⇌ 4-hydroxylamino-2,6-dinitrotoluene + H2O + 2 NAD(+)  (intracellular)
   Genes: ATU_RS10695 or ATU_RS26010
   KEGG R08017

3. R08014 (MNXR8970_i), EC 1.-.-.-, 1.7.1.-
   2 H(+) + 2,4,6-trinitrotoluene + 2 NADPH ⇌ 4-hydroxylamino-2,6-dinitrotoluene + H2O + 2 NADP(+)  (intracellular)
   Genes: ATU_RS10695 or ATU_RS26010
   KEGG R08014

Genes: ATU_RS10695, ATU_RS26010